KBase model GCF_000266905.1: Reactions with no subsystem (part 3 of 3)
Organism: Mycolicibacterium chubuense NBB4
268 reactions and 319 genes.

- NADPH + H+ + 8-methyl-trans-non-2-enoyl-ACP -> NADP + 8-methyl-nonanoyl-ACP in the cytosol. 8-methyl-trans-non-2-enoyl-ACP:NADP+ oxidoreductase (A-specific) (EC 1.3.1.0), encoded by MYCCH_RS07755 and MYCCH_RS20350 and MYCCH_RS25590.
- Malonyl-acyl-carrierprotein- + 8-methyl-nonanoyl-ACP -> CO2 + ACP + 10-methyl-3-oxo-undecanoyl-ACP in the cytosol. 8-methyl-nonanoyl-ACP:malonyl-[acyl-carrier-protein] C-acyltransferase (decarboxylating) (EC 2.3.1.0), encoded by MYCCH_RS04815 and MYCCH_RS09585 and MYCCH_RS16035 and MYCCH_RS16040 and MYCCH_RS25185.
- NADPH + H+ + 10-methyl-3-oxo-undecanoyl-ACP <-> NADP + 10-methyl-3-hydroxy-undecanoyl-ACP in the cytosol. 10-methyl-3-oxo-undecanoyl-ACP:NADP+ oxidoreductase (EC 1.1.1.0), encoded by MYCCH_RS04530 and MYCCH_RS17985 and MYCCH_RS14645 and MYCCH_RS18165 and MYCCH_RS16670 and MYCCH_RS08485 and MYCCH_RS19875 and MYCCH_RS26700 and MYCCH_RS22125 and MYCCH_RS14460 and MYCCH_RS21265 and MYCCH_RS17740 and MYCCH_RS05275 and MYCCH_RS23990 and MYCCH_RS12095 and MYCCH_RS08405 and MYCCH_RS17970 and MYCCH_RS29110 and MYCCH_RS25405 and MYCCH_RS28800 and MYCCH_RS25755 and MYCCH_RS25935 and MYCCH_RS01105.
- NADPH + H+ + 6-methyl-trans-hept-2-enoyl-ACP -> NADP + 6-methyl-heptanoyl-ACP in the cytosol. 6-methyl-trans-hept-2-enoyl-ACP:NADP+ oxidoreductase (A-specific) (EC 1.3.1.0), encoded by MYCCH_RS07755 and MYCCH_RS20350 and MYCCH_RS25590.
- Malonyl-acyl-carrierprotein- + 6-methyl-heptanoyl-ACP -> CO2 + ACP + 8-methyl-3-oxo-nonanoyl-ACP in the cytosol. 6-methyl-heptanoyl-ACP:malonyl-[acyl-carrier-protein] C-acyltransferase (decarboxylating) (EC 2.3.1.0), encoded by MYCCH_RS04815 and MYCCH_RS09585 and MYCCH_RS16035 and MYCCH_RS16040 and MYCCH_RS25185.
- NADPH + H+ + 8-methyl-3-oxo-nonanoyl-ACP <-> NADP + 8-methyl-3-hydroxy-nonanoyl-ACP in the cytosol. 8-methyl-3-oxo-nonanoyl-ACP:NADP+ oxidoreductase (EC 1.1.1.0), encoded by MYCCH_RS04530 and MYCCH_RS17985 and MYCCH_RS14645 and MYCCH_RS16670 and MYCCH_RS18165 and MYCCH_RS08485 and MYCCH_RS19875 and MYCCH_RS26700 and MYCCH_RS14460 and MYCCH_RS22125 and MYCCH_RS21265 and MYCCH_RS17740 and MYCCH_RS05275 and MYCCH_RS12095 and MYCCH_RS23990 and MYCCH_RS08405 and MYCCH_RS17970 and MYCCH_RS29110 and MYCCH_RS25405 and MYCCH_RS28800 and MYCCH_RS25755 and MYCCH_RS25935 and MYCCH_RS01105.
- 24 UDP-N-acetylglucosamine + Anteisopentadecanoyllipoteichoic acid (n=24), linked, unsubstituted <-> 24 UDP + Anteisopentadecanoyllipoteichoic acid (n=24), linked, N-acetyl-D-glucosamine in the cytosol. anteisopentadecanoyl-lipoteichoic acid synthesis (n=24), linked, N-acetylglucosamine substituted (EC 2.7.8.-), encoded by MYCCH_RS18515.
- ATP + H2CO3 + AIR -> ADP + Phosphate + H+ + 5'-Phosphoribosyl-4-carboxy-5-aminoimidazole in the cytosol. NCAIR synthetase and NCAIR mutase, encoded by MYCCH_RS06470 and MYCCH_RS06475.
- NADH + H+ + 14-methyl-trans-pentadec-2-enoyl-ACP -> NAD + 14-methyl-pentadecanoyl-ACP in the cytosol. 14-methyl-trans-pentadec-2-enoyl-ACP:NAD+ oxidoreductase (A-specific) (EC 1.3.1.0), encoded by MYCCH_RS12100.
- H2O + AIR <-> 0.5 O2 + Phosphate + H+ + Glycolaldehyde + Toxopyrimidine in the cytosol. 4-amino-5-hydroxymethyl-2-methylpyrimidine synthetase, encoded by MYCCH_RS27330 and MYCCH_RS02455.
- Acetyl-CoA + Carboxybiotin-carboxyl-carrier protein -> Malonyl-CoA + Holo-[carboxylase] in the cytosol. Acetyl-CoA:carbon-dioxide ligase (ADP-forming) (EC 6.4.1.2), encoded by MYCCH_RS21430.
- NADH + H+ + 10-methyl-trans-undec-2-enoyl-ACP -> NAD + 10-methyl-undecanoyl-ACP in the cytosol. 10-methyl-trans-undec-2-enoyl-ACP:NAD+ oxidoreductase (A-specific) (EC 1.3.1.0), encoded by MYCCH_RS12100.
- NADH + H+ + 6-methyl-trans-hept-2-enoyl-ACP -> NAD + 6-methyl-heptanoyl-ACP in the cytosol. 6-methyl-trans-hept-2-enoyl-ACP:NAD+ oxidoreductase (A-specific) (EC 1.3.1.0), encoded by MYCCH_RS12100.
- H+ + dATP + GMP <-> GDP + dADP in the cytosol. guanylate kinase (GMP:dATP), encoded by MYCCH_RS11755.
- -> RNA transcription in the cytosol. RNA transcription, encoded by MYCCH_RS05115 and MYCCH_RS04420 and MYCCH_RS26035 and MYCCH_RS09275 and MYCCH_RS10015 and MYCCH_RS09370 and MYCCH_RS10555 and MYCCH_RS26110 and MYCCH_RS04425.
- O2 + 4 H+ + 4 Cytochrome c2+ <-> 2 H2O + 4 Cytochrome c3+ in the cytosol. Ferrocytochrome-c:oxygen oxidoreductase (EC 1.7.2.1, 1.9.3.1), encoded by MYCCH_RS15675 or (MYCCH_RS25995 and MYCCH_RS08805 and MYCCH_RS24270) or (MYCCH_RS21090 and MYCCH_RS07080 and MYCCH_RS15640).
- H2O + NAD + Aminoacetaldehyde -> NADH + Glycine + 2 H+ in the cytosol. aldehyde dehydrogenase (aminoacetaldehyde, NAD), encoded by MYCCH_RS22130 and MYCCH_RS17770 and MYCCH_RS08560 and MYCCH_RS16245 and MYCCH_RS28840 and MYCCH_RS00205 and MYCCH_RS09665 and MYCCH_RS07735 and MYCCH_RS00455 and MYCCH_RS06775 and MYCCH_RS21215 and MYCCH_RS01030 and MYCCH_RS02705 and MYCCH_RS09500 and MYCCH_RS17995 and MYCCH_RS05195 and MYCCH_RS28945 and MYCCH_RS12180 and MYCCH_RS17575.
- H2O + Ala-Leu -> L-Alanine + L-Leucine in the cytosol. aminopeptidase (EC 3.4.13.18), encoded by (MYCCH_RS04790 and MYCCH_RS02895 and MYCCH_RS09850) or MYCCH_RS15735 or MYCCH_RS11680 or MYCCH_RS17095.
- 24 UDP-glucose + Myristoyllipoteichoic acid (n=24), linked, unsubstituted <-> 24 UDP + Myristoyllipoteichoic acid (n=24), linked, glucose substituted in the cytosol. myristoyl-lipoteichoic acid synthesis (n=24), linked, glucose substituted (EC 2.4.1.52), encoded by MYCCH_RS15615.
- ATP + CoA + fa12 -> PPi + AMP + fa12coa in the cytosol. FACOAL170(anteiso) (EC 6.2.1.3), encoded by MYCCH_RS05920 and MYCCH_RS14480 and MYCCH_RS00570 and MYCCH_RS22415 and MYCCH_RS13500 and MYCCH_RS17225 and MYCCH_RS15955 and MYCCH_RS19185 and MYCCH_RS21290 and MYCCH_RS28260 and MYCCH_RS14560 and MYCCH_RS17470 and MYCCH_RS14265 and MYCCH_RS21695 and MYCCH_RS15610 and MYCCH_RS20545 and MYCCH_RS15860 and MYCCH_RS07745 and MYCCH_RS28825 and MYCCH_RS19245 and MYCCH_RS08570 and MYCCH_RS01150 and MYCCH_RS22375 and MYCCH_RS03290 and MYCCH_RS08435 and MYCCH_RS13490 and MYCCH_RS21280 and MYCCH_RS22810 and MYCCH_RS27740 and MYCCH_RS17460 and MYCCH_RS08440 and MYCCH_RS08125 and MYCCH_RS17955 and MYCCH_RS00920 and MYCCH_RS14230 and MYCCH_RS01075 and MYCCH_RS28745 and MYCCH_RS28335 and MYCCH_RS03770 and MYCCH_RS22370 and MYCCH_RS08430 and MYCCH_RS11290 and MYCCH_RS18540 and MYCCH_RS17220 and MYCCH_RS22610 and MYCCH_RS00995 and MYCCH_RS01550 and MYCCH_RS18170 and MYCCH_RS08505 and MYCCH_RS01810.
- -> Protein biosynthesis in the cytosol. Protein biosynthesis, encoded by MYCCH_RS25875 and MYCCH_RS16825 and MYCCH_RS18535 and MYCCH_RS08955 and MYCCH_RS05095 and MYCCH_RS26115 and MYCCH_RS23075 and MYCCH_RS04705 and MYCCH_RS04650 and MYCCH_RS04675 and MYCCH_RS12775 and MYCCH_RS04725 and MYCCH_RS05110 and MYCCH_RS25860 and MYCCH_RS04655 and MYCCH_RS04645 and MYCCH_RS12200 and MYCCH_RS11170 and MYCCH_RS05710 and MYCCH_RS04325 and MYCCH_RS11800 and MYCCH_RS10100 and MYCCH_RS04740 and MYCCH_RS08970 and MYCCH_RS04405 and MYCCH_RS05105 and MYCCH_RS12780 and MYCCH_RS18585 and MYCCH_RS20570 and MYCCH_RS16820 and MYCCH_RS04505 and MYCCH_RS04730 and MYCCH_RS24550 and MYCCH_RS04735 and MYCCH_RS04745 and MYCCH_RS04680 and MYCCH_RS26000 and MYCCH_RS22980 and MYCCH_RS09130 and MYCCH_RS16850 and MYCCH_RS04720 and MYCCH_RS05220 and MYCCH_RS04500 and MYCCH_RS16635 and MYCCH_RS25865 and MYCCH_RS04285 and MYCCH_RS11470 and MYCCH_RS04670 and MYCCH_RS04715 and MYCCH_RS04635 and MYCCH_RS09610 and MYCCH_RS09045 and MYCCH_RS12740 and MYCCH_RS23165 and MYCCH_RS04400 and MYCCH_RS04660 and MYCCH_RS08960 and MYCCH_RS11340 and MYCCH_RS04700 and MYCCH_RS20760 and MYCCH_RS04685 and MYCCH_RS12735 and MYCCH_RS04640 and MYCCH_RS09380 and MYCCH_RS11635 and MYCCH_RS04665 and MYCCH_RS04710 and MYCCH_RS05100 and MYCCH_RS09355 and MYCCH_RS12875 and MYCCH_RS05120 and MYCCH_RS05215.
- NADPH + H+ + trans-Octodec-2-enoyl-ACP -> NADP + Octodecanoyl-ACP in the cytosol. Octodecanoyl-ACP:NADP+ oxidoreductase (A-specific) (EC 1.3.1.0), encoded by MYCCH_RS25590 and MYCCH_RS20350 and MYCCH_RS07755.
- NADPH + H+ + 4-methyl-trans-pent-2-enoyl-ACP -> NADP + 4-methyl-pentanoyl-ACP in the cytosol. 4-methyl-trans-pent-2-enoyl-ACP:NADP+ oxidoreductase (A-specific) (EC 1.3.1.0), encoded by MYCCH_RS25590 and MYCCH_RS20350 and MYCCH_RS07755.
- Malonyl-acyl-carrierprotein- + 4-methyl-pentanoyl-ACP -> CO2 + ACP + 6-methyl-3-oxo-heptanoyl-ACP in the cytosol. 4-methyl-pentanoyl-ACP:malonyl-[acyl-carrier-protein] C-acyltransferase (decarboxylating) (EC 2.3.1.0), encoded by MYCCH_RS04815 and MYCCH_RS09585 and MYCCH_RS16035 and MYCCH_RS16040 and MYCCH_RS25185.
- NADPH + H+ + 6-methyl-3-oxo-heptanoyl-ACP <-> NADP + 6-methyl-3-hydroxy-heptanoyl-ACP in the cytosol. 6-methyl-3-oxo-heptanoyl-ACP:NADP+ oxidoreductase (EC 1.1.1.0), encoded by MYCCH_RS04530 and MYCCH_RS17985 and MYCCH_RS14645 and MYCCH_RS18165 and MYCCH_RS16670 and MYCCH_RS08485 and MYCCH_RS19875 and MYCCH_RS26700 and MYCCH_RS22125 and MYCCH_RS14460 and MYCCH_RS21265 and MYCCH_RS17740 and MYCCH_RS05275 and MYCCH_RS23990 and MYCCH_RS12095 and MYCCH_RS08405 and MYCCH_RS17970 and MYCCH_RS29110 and MYCCH_RS25405 and MYCCH_RS28800 and MYCCH_RS25755 and MYCCH_RS25935 and MYCCH_RS01105.
- NADPH + H+ + 12-methyl-trans-tridec-2-enoyl-ACP -> NADP + 12-methyl-tridecanoyl-ACP in the cytosol. 12-methyl-trans-tridec-2-enoyl-ACP:NADP+ oxidoreductase (A-specific) (EC 1.3.1.0), encoded by MYCCH_RS07755 and MYCCH_RS20350 and MYCCH_RS25590.
- Malonyl-acyl-carrierprotein- + 12-methyl-tridecanoyl-ACP -> CO2 + ACP + 14-methyl-3-oxo-pentadecanoyl-ACP in the cytosol. 12-methyl-tridecanoyl-ACP:malonyl-[acyl-carrier-protein] C-acyltransferase (decarboxylating) (EC 2.3.1.0), encoded by MYCCH_RS04815 and MYCCH_RS09585 and MYCCH_RS16035 and MYCCH_RS16040 and MYCCH_RS25185.
- NADPH + H+ + 14-methyl-3-oxo-pentadecanoyl-ACP <-> NADP + 14-methyl-3-hydroxy-pentadecanoyl-ACP in the cytosol. 14-methyl-3-oxo-pentadecanoyl-ACP:NADP+ oxidoreductase (EC 1.1.1.0), encoded by MYCCH_RS04530 and MYCCH_RS17985 and MYCCH_RS14645 and MYCCH_RS16670 and MYCCH_RS18165 and MYCCH_RS08485 and MYCCH_RS19875 and MYCCH_RS26700 and MYCCH_RS14460 and MYCCH_RS22125 and MYCCH_RS21265 and MYCCH_RS17740 and MYCCH_RS05275 and MYCCH_RS12095 and MYCCH_RS23990 and MYCCH_RS08405 and MYCCH_RS17970 and MYCCH_RS29110 and MYCCH_RS25405 and MYCCH_RS28800 and MYCCH_RS25755 and MYCCH_RS25935 and MYCCH_RS01105.
- NADH + H+ + (2E)-Decenoyl-CoA -> NAD + Decanoyl-CoA in the cytosol. acyl-CoA dehydrogenase (decanoyl-CoA), encoded by MYCCH_RS22365 and MYCCH_RS00950 and MYCCH_RS00490 and MYCCH_RS17855 and MYCCH_RS17875 and MYCCH_RS01560 and MYCCH_RS18405 and MYCCH_RS17830 and MYCCH_RS19590 and MYCCH_RS12755 and MYCCH_RS01530 and MYCCH_RS16665 and MYCCH_RS11425 and MYCCH_RS04850 and MYCCH_RS22820 and MYCCH_RS21225 and MYCCH_RS07605 and MYCCH_RS00975.
- 24 UDP-glucose + Anteisopentadecanoyllipoteichoic acid (n=24), linked, unsubstituted <-> 24 UDP + Anteisopentadecanoyllipoteichoic acid (n=24), linked, glucose substituted in the cytosol. anteisopentadecanoyl-lipoteichoic acid synthesis (n=24), linked, glucose substituted (EC 2.4.1.52), encoded by MYCCH_RS15615.
- ATP + D-Fructose <-> ADP + H+ + D-fructose-6-phosphate in the cytosol. ATP:D-fructose 6-phosphotransferase (EC 2.7.1.1, 2.7.1.4), encoded by MYCCH_RS24145 and MYCCH_RS21020.
- D-mannose-6-phosphate <-> D-fructose-6-phosphate in the cytosol. D-mannose-6-phosphate aldose-ketose-isomerase (EC 5.3.1.8), encoded by MYCCH_RS06580.
- D-glucose-6-phosphate <-> D-fructose-6-phosphate in the cytosol. D-glucose-6-phosphate aldose-ketose-isomerase (EC 5.3.1.9), encoded by MYCCH_RS20925.
- ALCTT <-> 2-Oxo-3-hydroxyisovalerate in the cytosol. 2-Acetolactate methylmutase (EC 5.4.99.3), encoded by MYCCH_RS09005.
- hexadecanoyl-acp + Malonyl-acyl-carrierprotein- -> CO2 + ACP + 3-Oxooctodecanoyl-ACP in the cytosol. 3-Oxooctodecanoyl-ACP:malonyl-[acyl-carrier-protein] C-acyltransferase (decarboxylating) (EC 2.3.1.0), encoded by MYCCH_RS04815 and MYCCH_RS09585 and MYCCH_RS16035 and MYCCH_RS16040 and MYCCH_RS25185.
- NADPH + H+ + 3-Oxooctodecanoyl-ACP <-> NADP + 3-Hydroxyoctodecanoyl-ACP in the cytosol. 3-Hydroxyoctodecanoyl-ACP:NADP+ oxidoreductase (EC 1.1.1.0), encoded by MYCCH_RS04530 and MYCCH_RS17985 and MYCCH_RS14645 and MYCCH_RS18165 and MYCCH_RS16670 and MYCCH_RS08485 and MYCCH_RS19875 and MYCCH_RS26700 and MYCCH_RS22125 and MYCCH_RS14460 and MYCCH_RS21265 and MYCCH_RS17740 and MYCCH_RS05275 and MYCCH_RS23990 and MYCCH_RS12095 and MYCCH_RS08405 and MYCCH_RS17970 and MYCCH_RS29110 and MYCCH_RS25405 and MYCCH_RS28800 and MYCCH_RS25755 and MYCCH_RS25935 and MYCCH_RS01105.
- 24 UDP-N-acetylglucosamine + Isopentadecanoyllipoteichoic acid (n=24), linked, unsubstituted <-> 24 UDP + Isopentadecanoyllipoteichoic acid (n=24), linked, N-acetyl-D-glucosamine in the cytosol. isopentadecanoyl-lipoteichoic acid synthesis (n=24), linked, N-acetylglucosamine substituted (EC 2.7.8.-), encoded by MYCCH_RS18515.
- H2O + 5-Hydroxyisourate -> CO2 + H+ + (R)-Allantoin in the cytosol. rxn04132, no gene assigned.
- ATP + DKH <-> ADP + H+ + DKHP in the cytosol. ATP:5-dehydro-2-deoxy-D-gluconate 6-phosphotransferase, encoded by MYCCH_RS16970 and MYCCH_RS16980.
- 3 H2O + H2S + 3 Oxidizedferredoxin <-> 6 H+ + Sulfite + 3 Reducedferredoxin in the cytosol. sulphite reductase (EC 1.8.7.1), encoded by MYCCH_RS16475.
- ATP + CoA + fa1 -> PPi + AMP + fa1coa in the cytosol. FACOAL140(ISO) (EC 6.2.1.3), encoded by MYCCH_RS05920 and MYCCH_RS14480 and MYCCH_RS22415 and MYCCH_RS00570 and MYCCH_RS13500 and MYCCH_RS17225 and MYCCH_RS19185 and MYCCH_RS15955 and MYCCH_RS21290 and MYCCH_RS28260 and MYCCH_RS14560 and MYCCH_RS17470 and MYCCH_RS14265 and MYCCH_RS21695 and MYCCH_RS07745 and MYCCH_RS20545 and MYCCH_RS15610 and MYCCH_RS15860 and MYCCH_RS28825 and MYCCH_RS19245 and MYCCH_RS08570 and MYCCH_RS01150 and MYCCH_RS22375 and MYCCH_RS03290 and MYCCH_RS13490 and MYCCH_RS08435 and MYCCH_RS21280 and MYCCH_RS22810 and MYCCH_RS27740 and MYCCH_RS17460 and MYCCH_RS08440 and MYCCH_RS00920 and MYCCH_RS08125 and MYCCH_RS14230 and MYCCH_RS17955 and MYCCH_RS01075 and MYCCH_RS28745 and MYCCH_RS28335 and MYCCH_RS03770 and MYCCH_RS22370 and MYCCH_RS08430 and MYCCH_RS11290 and MYCCH_RS17220 and MYCCH_RS18540 and MYCCH_RS22610 and MYCCH_RS00995 and MYCCH_RS18170 and MYCCH_RS01550 and MYCCH_RS08505 and MYCCH_RS01810.
- 24 UDP-glucose + Isotetradecanoyllipoteichoic acid (n=24), linked, unsubstituted <-> 24 UDP + Isotetradecanoyllipoteichoic acid (n=24), linked, glucose substituted in the cytosol. isotetradecanoyl-lipoteichoic acid synthesis (n=24), linked, glucose substituted (EC 2.4.1.52), encoded by MYCCH_RS15615.
- H2O + alpha-Methyl-D-glucoside <-> D-Glucose + Methanol in the cytosol. beta-glucosidase (methyl-alpha-D-glucoside) (EC 3.2.1.21), encoded by MYCCH_RS20860.
- H2O + beta-Methylglucoside <-> D-Glucose + Methanol in the cytosol. beta-glucosidase (EC 3.2.1.21), encoded by MYCCH_RS20860.
- NADH + H+ + 4-methyl-trans-pent-2-enoyl-ACP -> NAD + 4-methyl-pentanoyl-ACP in the cytosol. 4-methyl-trans-pent-2-enoyl-ACP:NAD+ oxidoreductase (A-specific) (EC 1.3.1.0), encoded by MYCCH_RS12100.
- NADH + H+ + 12-methyl-trans-tridec-2-enoyl-ACP -> NAD + 12-methyl-tridecanoyl-ACP in the cytosol. 12-methyl-trans-tridec-2-enoyl-ACP:NAD+ oxidoreductase (A-specific) (EC 1.3.1.0), encoded by MYCCH_RS12100.
- H+ + Glycerol-3-phosphate + Palmitoyl-CoA -> CoA + 1-hexadecanoyl-sn-glycerol 3-phosphate in the cytosol. glycerol-3-phosphate: acyl-coa acyltransferase (16:0) (EC 2.3.1.15), encoded by MYCCH_RS17170.
- Palmitoyl-CoA + 1-hexadecanoyl-sn-glycerol 3-phosphate -> CoA + 1,2-dihexadecanoyl-sn-glycerol 3-phosphate in the cytosol. palmitoyl-1-acylglycerol-3-phosphate O-acyltransferase (EC 2.3.1.51), encoded by MYCCH_RS24530 and MYCCH_RS15585 and MYCCH_RS17175 and MYCCH_RS14065 and MYCCH_RS24525 and MYCCH_RS08910.
- 4a-Hydroxytetrahydrobiopterin <-> H2O + Dihydrobiopterin in the cytosol. 4a-hydroxytetrahydrobiopterin hydro-lyase (EC 4.2.1.96), encoded by MYCCH_RS19365.
- ATP + CoA + fa11 -> PPi + AMP + fa11coa in the cytosol. FACOAL170(ISO) (EC 6.2.1.3), encoded by MYCCH_RS05920 and MYCCH_RS14480 and MYCCH_RS00570 and MYCCH_RS22415 and MYCCH_RS13500 and MYCCH_RS17225 and MYCCH_RS15955 and MYCCH_RS19185 and MYCCH_RS21290 and MYCCH_RS28260 and MYCCH_RS14560 and MYCCH_RS17470 and MYCCH_RS14265 and MYCCH_RS21695 and MYCCH_RS15610 and MYCCH_RS15860 and MYCCH_RS20545 and MYCCH_RS07745 and MYCCH_RS28825 and MYCCH_RS19245 and MYCCH_RS08570 and MYCCH_RS01150 and MYCCH_RS22375 and MYCCH_RS03290 and MYCCH_RS08435 and MYCCH_RS13490 and MYCCH_RS21280 and MYCCH_RS22810 and MYCCH_RS27740 and MYCCH_RS17460 and MYCCH_RS08440 and MYCCH_RS00920 and MYCCH_RS17955 and MYCCH_RS08125 and MYCCH_RS14230 and MYCCH_RS01075 and MYCCH_RS28745 and MYCCH_RS28335 and MYCCH_RS03770 and MYCCH_RS22370 and MYCCH_RS08430 and MYCCH_RS11290 and MYCCH_RS17220 and MYCCH_RS18540 and MYCCH_RS22610 and MYCCH_RS00995 and MYCCH_RS01550 and MYCCH_RS18170 and MYCCH_RS08505 and MYCCH_RS01810.
- 24 UDP-glucose + Isohexadecanoyllipoteichoic acid (n=24), linked, unsubstituted <-> 24 UDP + Isohexadecanoyllipoteichoic acid (n=24), linked, glucose substituted in the cytosol. isohexadecanoyl-lipoteichoic acid synthesis (n=24), linked, glucose substituted (EC 2.4.1.52), encoded by MYCCH_RS15615.
- ATP + CoA + fa3 -> PPi + AMP + fa3coa in the cytosol. FACOAL150(ISO) (EC 6.2.1.3), encoded by MYCCH_RS05920 and MYCCH_RS14480 and MYCCH_RS00570 and MYCCH_RS22415 and MYCCH_RS13500 and MYCCH_RS17225 and MYCCH_RS15955 and MYCCH_RS19185 and MYCCH_RS21290 and MYCCH_RS28260 and MYCCH_RS14560 and MYCCH_RS17470 and MYCCH_RS14265 and MYCCH_RS21695 and MYCCH_RS15610 and MYCCH_RS20545 and MYCCH_RS15860 and MYCCH_RS07745 and MYCCH_RS28825 and MYCCH_RS19245 and MYCCH_RS08570 and MYCCH_RS01150 and MYCCH_RS22375 and MYCCH_RS03290 and MYCCH_RS13490 and MYCCH_RS08435 and MYCCH_RS21280 and MYCCH_RS22810 and MYCCH_RS27740 and MYCCH_RS17460 and MYCCH_RS08440 and MYCCH_RS14230 and MYCCH_RS17955 and MYCCH_RS00920 and MYCCH_RS08125 and MYCCH_RS01075 and MYCCH_RS28745 and MYCCH_RS28335 and MYCCH_RS03770 and MYCCH_RS22370 and MYCCH_RS08430 and MYCCH_RS11290 and MYCCH_RS17220 and MYCCH_RS18540 and MYCCH_RS22610 and MYCCH_RS00995 and MYCCH_RS01550 and MYCCH_RS18170 and MYCCH_RS08505 and MYCCH_RS01810.
- NAD + Dihydrolipoamide <-> NADH + H+ + Lipoamide in the cytosol. Dihydrolipoamide:NAD+ oxidoreductase (EC 1.8.1.4), encoded by MYCCH_RS26655 and MYCCH_RS29105 and MYCCH_RS02805 and MYCCH_RS26730 and MYCCH_RS06000.
- 24 UDP-N-acetylglucosamine + Isohexadecanoyllipoteichoic acid (n=24), linked, unsubstituted <-> 24 UDP + Isohexadecanoyllipoteichoic acid (n=24), linked, N-acetyl-D-glucosamine in the cytosol. isohexadecanoyl-lipoteichoic acid synthesis (n=24), linked, N-acetylglucosamine substituted (EC 2.7.8.-), encoded by MYCCH_RS18515.
- NADH + H+ + 8-methyl-trans-non-2-enoyl-ACP -> NAD + 8-methyl-nonanoyl-ACP in the cytosol. 8-methyl-trans-non-2-enoyl-ACP:NAD+ oxidoreductase (A-specific) (EC 1.3.1.0), encoded by MYCCH_RS12100.
- Phosphate + Glycogen <-> Glucose-1-phosphate + glycogen(n-1) in the cytosol. 1,4-alpha-glucan-branching enzyme, encoded by MYCCH_RS18355 and MYCCH_RS04160.
- NADH + H+ + (2E)-Dodecenoyl-CoA -> NAD + Lauroyl-CoA in the cytosol. acyl-CoA dehydrogenase (dodecanoyl-CoA), encoded by MYCCH_RS22365 and MYCCH_RS00950 and MYCCH_RS00490 and MYCCH_RS17875 and MYCCH_RS17855 and MYCCH_RS01560 and MYCCH_RS18405 and MYCCH_RS17830 and MYCCH_RS19590 and MYCCH_RS12755 and MYCCH_RS16665 and MYCCH_RS01530 and MYCCH_RS11425 and MYCCH_RS00975 and MYCCH_RS22820 and MYCCH_RS21225 and MYCCH_RS07605 and MYCCH_RS04850.
- H2O + 5-Hydroxyisourate -> CO2 + H+ + Allantoin in the cytosol. rxn04133, no gene assigned.
- H2O + NG,NG-Dimethyl-L-arginine -> Citrulline + (CH3)2NH in the cytosol. Nomega,Nomega'-dimethyl-L-arginine dimethylamidohydrolase (EC 3.5.3.18), encoded by MYCCH_RS04540.
- H2O + Acetamide -> NH3 + Acetate in the cytosol. Acetamide amidohydrolase (EC 3.5.1.4), encoded by MYCCH_RS02905.
- 24 UDP-N-acetylglucosamine + Myristoyllipoteichoic acid (n=24), linked, unsubstituted <-> 24 UDP + Myristoyllipoteichoic acid (n=24), linked, N-acetyl-D-glucosamine in the cytosol. myristoyl-lipoteichoic acid synthesis (n=24), linked, N-acetylglucosamine substituted (EC 2.7.8.-), encoded by MYCCH_RS18515.
- NADP + Protein dithiol <-> NADPH + H+ + Protein disulfide in the cytosol. protein-dithiol:NADP+ oxidoreductase (EC 1.8.1.8), encoded by MYCCH_RS14830.
- NADH + H+ + trans-Octodec-2-enoyl-ACP -> NAD + Octodecanoyl-ACP in the cytosol. trans-Octodec-2-enoyl-ACP:NAD+ oxidoreductase (A-specific) (EC 1.3.1.0), encoded by MYCCH_RS12100.
- O2 + 2 Isobutyryl-CoA -> 2 H2O + 2 Methacrylyl-CoA in the cytosol. 2-Methylpropanoyl-CoA:oxygen 2,3-oxidoreductase (EC 1.3.99.2), encoded by MYCCH_RS05250 and MYCCH_RS10455 and MYCCH_RS09470 and MYCCH_RS28255 and MYCCH_RS17915 and MYCCH_RS27315 and MYCCH_RS25335 and MYCCH_RS09465 and MYCCH_RS28815 and MYCCH_RS03810 and MYCCH_RS08415 and MYCCH_RS06485 and MYCCH_RS22815 and MYCCH_RS22825 and MYCCH_RS08400.
- 24 UDP-N-acetylglucosamine + Isotetradecanoyllipoteichoic acid (n=24), linked, unsubstituted <-> 24 UDP + Isotetradecanoyllipoteichoic acid (n=24), linked, N-acetyl-D-glucosamine in the cytosol. isotetradecanoyl-lipoteichoic acid synthesis (n=24), linked, N-acetylglucosamine substituted (EC 2.7.8.-), encoded by MYCCH_RS18515.
- H2O + Adenosine 3-5-bisphosphate -> Phosphate + AMP in the cytosol. Adenosine 3',5'-bisphosphate 3'-phosphohydrolase (EC 3.1.3.7), no gene assigned.
- O2 + 2 2-Octaprenylphenol -> 2 2-Octaprenyl-6-hydroxyphenol in the cytosol. 2-octaprenylphenol hydroxylase, no gene assigned.
- H2O + 30 UDP-glucose + 30 UDP-N-acetyl-D-galactosamine -> 30 UDP + 30 H+ + 30 UMP + tcam in the cytosol. TECA4S, no gene assigned.
- O2 + 2-Octaprenyl-6-methoxyphenol -> H2O + 2-Octaprenyl-6-methoxy-1,4-benzoquinone in the cytosol. 2-octaprenyl-6-methoxyphenol hydroxylase, no gene assigned.
- 45 CDPglycerol + N-Acetyl-beta-D-mannosaminyl-1,4-N-acetyl-D- glucosaminyldiphosphoundecaprenol -> 45 CMP + 45 H+ + Prenol-45n teichoic acid in the cytosol. CDP-glycerol:poly(glycerophosphate) glycerophosphotransferase (EC 2.7.8.12), no gene assigned.
- 45 UDP-glucose + Prenol-45n teichoic acid <-> 45 UDP + Prenol-45n teichoic acid-glucose substituted in the cytosol. Poly(glycerol-phosphate) alpha-glucosyltransferase (EC 2.4.1.52), encoded by MYCCH_RS15615.
- 45 ATP + 45 D-Alanine + Prenol-45n teichoic acid -> 45 PPi + 45 AMP + 90 H+ + Prenol-45n teichoic acid-alanine substituted in the cytosol. D-alanine-poly(phosphoribitol) ligase (EC 6.1.1.13), no gene assigned.
- UDP-glucose + 1,2-Diacyl-sn-glycerol dioctadecanoyl -> UDP + Monoglucosyl-1,2 distearoylglycerol in the cytosol. stearoyl-UDP-glucosyltransferase (monoglucosyl), no gene assigned.
- UDP-glucose + Monoglucosyl-1,2 distearoylglycerol -> UDP + Diglucosyl-1,2 distearoylglycerol in the cytosol. stearoyl-UDP-glucosyltransferase (diglucosyl), no gene assigned.
- 24 CDPglycerol + Diglucosyl-1,2 distearoylglycerol -> 24 CMP + 24 H+ + Stearoyllipoteichoic acid (n=24), linked, unsubstituted in the cytosol. stearoyl-lipoteichoic acid synthesis (n=24), linked, unsubstituted (EC 2.7.8.12), no gene assigned.
- 24 UDP-N-acetylglucosamine + Stearoyllipoteichoic acid (n=24), linked, unsubstituted <-> 24 UDP + Stearoyllipoteichoic acid (n=24), linked, N-acetyl-D-glucosamine in the cytosol. stearoyl-lipoteichoic acid synthesis (n=24), linked, N-acetylglucosamine substituted (EC 2.7.8.-), encoded by MYCCH_RS18515.
- 24 UDP-glucose + Stearoyllipoteichoic acid (n=24), linked, unsubstituted <-> 24 UDP + Stearoyllipoteichoic acid (n=24), linked, glucose substituted in the cytosol. stearoyl-lipoteichoic acid synthesis (n=24), linked, glucose substituted (EC 2.4.1.52), encoded by MYCCH_RS15615.
- 24 ATP + 24 D-Alanine + Stearoyllipoteichoic acid (n=24), linked, unsubstituted -> 24 PPi + 24 AMP + 48 H+ + Stearoyllipoteichoic acid (n=24), linked, D-alanine substituted in the cytosol. stearoyl-lipoteichoic acid synthesis (n=24), unlinked, D-alanine substituted, no gene assigned.
- S-Adenosyl-L-methionine + Tetrahydropteroyltri-L-glutamate -> S-Adenosyl-homocysteine + H+ + 5-Methyltetrahydropteroyltri-L-glutamate in the cytosol. Methyltransferase (EC 2.1.1.-), encoded by MYCCH_RS29070.
- H2O + trdox + Peptide-L-methionine <-> trdrd + Peptide-L-methionine (R)-S-oxide in the cytosol. peptide-methionine:thioredoxin-disulfide S-oxidoreductase (EC 1.8.4.12), encoded by MYCCH_RS10685 and MYCCH_RS24785.
- H2O2 + trdrd -> 2 H2O + trdox in the cytosol. hydrogen peroxide reductase (thioredoxin) (EC 1.11.1.-), encoded by MYCCH_RS19425 and MYCCH_RS21880 and MYCCH_RS12030 and MYCCH_RS26070.
- TPP + ALCTT <-> Pyruvate + 2-Hydroxyethyl-ThPP in the cytosol. 2-Acetolactate pyruvate-lyase (carboxylating) (EC 2.2.1.6), encoded by MYCCH_RS08995 and MYCCH_RS09000.
- 2-Oxobutyrate + 2-Hydroxyethyl-ThPP <-> TPP + 2-Aceto-2-hydroxybutanoate in the cytosol. (S)-2-Aceto-2-hydroxybutanoate pyruvate-lyase (carboxylating) (EC 2.2.1.6), encoded by MYCCH_RS08995 and MYCCH_RS09000.
- S-Adenosyl-L-methionine + Putrescine -> CO2 + 5-Methylthioadenosine + Spermidine in the cytosol. Spermidine synthase, no gene assigned.
- H+ + 5-Methylthioadenosine + L-Homoserine -> H2O + S-Adenosyl-L-methionine in the cytosol. S-Adenosyl-L-methionine hydrolase (EC 3.3.1.2), no gene assigned.